One subsystem of KBase model GCF_000266945.1, a genome-scale metabolic model of Desulfomonile tiedjei DSM 6799: 4 reactions and 15 genes.
The model file names no subsystems; reactions are grouped by the subsystem or pathway that their identifiers have in BiGG, VMH, KEGG or MetaCyc, so a group may be only a fragment of its pathway.

1. 3-Oxopropanoate:NAD+ oxidoreductase (decarboxylating, CoA-acetylating), EC 1.2.1.18, 1.2.1.27
   NAD + CoA + 3-Oxopropanoate <=> NADH + CO2 + Acetyl-CoA  (cytosol)
   Genes: DESTI_RS26555 and DESTI_RS02070

2. 3-Hydroxypropionyl-CoA hydro-lyase, EC 4.2.1.116, 4.2.1.17
   3-Hydroxypropanoyl-CoA <=> H2O + Acrylyl-CoA  (cytosol)
   Genes: DESTI_RS24870 and DESTI_RS07400 and DESTI_RS14685 and DESTI_RS05925 and DESTI_RS00370 and DESTI_RS14960 and DESTI_RS10720 and DESTI_RS11260 and DESTI_RS07580 and DESTI_RS28585 and DESTI_RS07395

3. L-aspartate 1-carboxy-lyase (beta-alanine-forming), EC 4.1.1.11, 4.1.1.15
   L-Aspartate + H+ => CO2 + beta-Alanine  (cytosol)
   Genes: DESTI_RS07260

4. (R)-Pantoate:beta-alanine ligase (AMP-forming), EC 6.3.2.1
   ATP + beta-Alanine + Pantoate => PPi + AMP + 2 H+ + PAN  (cytosol)
   Genes: DESTI_RS07265

Subsystem: beta-Alanine metabolism